One subsystem of bin11_IDBA_re-assembly_contigs.fa_assembly.RAST.mdl (vicru93/Community-scale-metabolic-modelling-in-AD), a genome-scale metabolic model of an organism or community that the file does not name: 11 reactions and 21 genes.
The model file names no subsystems; reactions are grouped by the subsystem or pathway that their identifiers have in BiGG, VMH, KEGG or MetaCyc, so a group may be only a fragment of its pathway.

1. 5-Amino-2-oxopentanoate:2-oxoglutarate aminotransferase, EC 2.6.1.9
   2-Oxoglutarate + L-histidinol-phosphate ⇌ L-Glutamate + imidazole acetol-phosphate  (cytosol)
   Genes: bin11_IDBA_re-assembly_contigs.fa_assembly.RAST.CDS.389 and bin11_IDBA_re-assembly_contigs.fa_assembly.RAST.CDS.389_mRNA

2. 1-(5-phospho-D-ribosyl)-ATP:diphosphate phospho-alpha-D-ribosyl-transferase, EC 2.4.2.17
   ATP + PRPP → PPi + H+ + Phosphoribosyl-ATP  (cytosol)
   Genes: bin11_IDBA_re-assembly_contigs.fa_assembly.RAST.CDS.1627

3. Phosphoribosyl-ATP pyrophosphohydrolase, EC 3.6.1.31
   H2O + Phosphoribosyl-ATP → PPi + 2 H+ + Phosphoribosyl-AMP  (cytosol)

4. 1-(5-phospho-D-ribosyl)-AMP 1,6-hydrolase, EC 3.5.4.19
   H2O + Phosphoribosyl-AMP ⇌ phosphoribosylformiminoaicar-phosphate  (cytosol)
   Genes: bin11_IDBA_re-assembly_contigs.fa_assembly.RAST.CDS.2502_mRNA and bin11_IDBA_re-assembly_contigs.fa_assembly.RAST.CDS.2502

5. N-(5'-Phospho-D-ribosylformimino)-5-amino-1- (5''-phospho-D-ribosyl)-4-imidazolecarboxamide ketol-isomerase, EC 5.3.1.16
   H+ + phosphoribosylformiminoaicar-phosphate ⇌ phosphoribulosylformimino-AICAR-phosphate  (cytosol)
   Genes: bin11_IDBA_re-assembly_contigs.fa_assembly.RAST.CDS.459_mRNA and bin11_IDBA_re-assembly_contigs.fa_assembly.RAST.CDS.459

6. Imidazole-glycerol-3-phosphate synthase, EC 2.4.2.-, 4.3.2.10, 4.1.3.-
   L-Glutamine + phosphoribulosylformimino-AICAR-phosphate → L-Glutamate + 2 H+ + D-erythro-imidazol-glycerol-phosphate + AICAR  (cytosol)
   Genes: bin11_IDBA_re-assembly_contigs.fa_assembly.RAST.CDS.2961_mRNA and bin11_IDBA_re-assembly_contigs.fa_assembly.RAST.CDS.1767 and bin11_IDBA_re-assembly_contigs.fa_assembly.RAST.CDS.1767_mRNA and bin11_IDBA_re-assembly_contigs.fa_assembly.RAST.CDS.2961 and bin11_IDBA_re-assembly_contigs.fa_assembly.RAST.CDS.2962_mRNA and bin11_IDBA_re-assembly_contigs.fa_assembly.RAST.CDS.2962

7. D-erythro-1-(Imidazol-4-yl)glycerol 3-phosphate hydro-lyase, EC 4.2.1.19
   D-erythro-imidazol-glycerol-phosphate → H2O + imidazole acetol-phosphate  (cytosol)
   Genes: bin11_IDBA_re-assembly_contigs.fa_assembly.RAST.CDS.1610_mRNA and bin11_IDBA_re-assembly_contigs.fa_assembly.RAST.CDS.458 and bin11_IDBA_re-assembly_contigs.fa_assembly.RAST.CDS.1610 and bin11_IDBA_re-assembly_contigs.fa_assembly.RAST.CDS.458_mRNA

8. Imidazole acetaldehyde:NAD+ oxidoreductase, EC 1.2.1.3
   H2O + NAD + Imidazole acetaldehyde → NADH + 2 H+ + 4-Imidazoleacetate  (cytosol)
   Genes: bin11_IDBA_re-assembly_contigs.fa_assembly.RAST.CDS.324 and bin11_IDBA_re-assembly_contigs.fa_assembly.RAST.CDS.324_mRNA

9. L-Histidinol-phosphate phosphohydrolase, EC 3.1.3.15
   H2O + L-histidinol-phosphate → Phosphate + L-Histidinol  (cytosol)

10. L-Histidinol:NAD+ oxidoreductase, EC 1.1.1.23
   NAD + L-Histidinol ⇌ NADH + H+ + L-Histidinal  (cytosol)
   Genes: bin11_IDBA_re-assembly_contigs.fa_assembly.RAST.CDS.2898 and bin11_IDBA_re-assembly_contigs.fa_assembly.RAST.CDS.2898_mRNA

11. L-Histidinal:NAD+ oxidoreductase, EC 1.1.1.23
   H2O + NAD + L-Histidinal → NADH + 2 H+ + L-Histidine  (cytosol)
   Genes: bin11_IDBA_re-assembly_contigs.fa_assembly.RAST.CDS.2898 and bin11_IDBA_re-assembly_contigs.fa_assembly.RAST.CDS.2898_mRNA

Subsystem: Histidine metabolism